nitratereductionII(assimilatory), glutaminebiosynthesis, ammoniaassimilationcycleII, nitratereductionVI(assimilatory) in an organism or community that the file does not name
Subsystem of PlantCoreMetabolism v2.0.0 (cropsinsilico/tissue-specific-FBA-models), a genome-scale metabolic model of an organism or community that the file does not name. It holds 3 reactions.

1. GLUTAMINESYN-RXN:Glutamate--ammonia ligase, EC 6.3.1.2
   0.35 aATP + L-Glutamate + NH3 + 0.65 ATP -> L-Glutamine + 0.3 aPi + 0.55 H+ + 0.7 Pi + 0.5 ADP + 0.5 aADP  (cytoplasm)

2. GLUTAMINESYN-RXN:Glutamate--ammonia ligase, EC 6.3.1.2
   0.1 aATP + L-Glutamate + 0.9 ATP + NH3 -> 0.9 H+ + 0.2 aADP + 0.8 ADP + L-Glutamine + Pi  (mitochondrion)

3. GLUTAMINESYN-RXN:Glutamate--ammonia ligase, EC 6.3.1.2
   NH3 + 0.1 aATP + L-Glutamate + 0.9 ATP -> L-Glutamine + 0.2 aADP + 0.8 ADP + 0.9 H+ + Pi  (plastid)